Folate metabolism in Leuconostoc gelidum JB7
Subsystem of AGORA 1.03 Leuconostoc gelidum JB7, a genome-scale metabolic model of Leuconostoc gelidum JB7. It holds 20 reactions and 15 genes.

1. dihydrofolate synthase (DHFS), EC 6.3.2.12, 6.3.2.17
   ATP + Dihydropteroate + L-glutamate(1-) -> ADP + 7,8-Dihydrofolate + H+ + phosphate  (cytosol)
   Genes: 1229756.3.peg.1438 or 1229756.3.peg.847

2. dihydrofolate reductase (DHFOR2)
   7,8-Dihydrofolate + NADP+ <-> Folate + NADPH  (cytosol)
   Genes: g.25724.CDS.426 or g.25724.CDS.1743

3. Dihydrofolate Reductase (DHFR), EC 1.5.1.3
   7,8-Dihydrofolate + H+ + NADPH <-> NADP+ + 5,6,7,8-Tetrahydrofolate  (cytosol)
   Genes: 1229756.3.peg.1113 or 1229756.3.peg.467

4. Folylpolyglutamate Synthetase (FPGS)
   ATP + 4 L-glutamate(1-) + 5,6,7,8-Tetrahydrofolate -> pentaglutamyl folate (THF) + ADP + 3 H2O + H+ + phosphate  (cytosol)
   Genes: 1229756.3.peg.1438 or 1229756.3.peg.847

5. TetrahydrofolateL-glutamate gamma-ligase (ADP-forming) (FPGS_tm), EC 6.3.2.17
   ATP + L-glutamate(1-) + 5,6,7,8-Tetrahydrofolate -> ADP + H+ + phosphate + Tetrahydrofolyl-[Glu](2)  (cytosol)
   Genes: (g.25724.CDS.1773 or g.25724.CDS.780) and (g.25724.CDS.780 or g.25724.CDS.1773)

6. Formate-Tetrahydrofolate Ligase (FTHFL)
   ATP + Formate + 5,6,7,8-Tetrahydrofolate -> 10-Formyltetrahydrofolate + ADP + phosphate  (cytosol)
   Genes: g.25724.CDS.1690

7. Folylpolyglutamate Synthetase (10Fthf) (FPGS7)
   10-Formyltetrahydrofolate + ATP + 4 L-glutamate(1-) -> 10-formyltetrahydrofolate-[Glu](5) + ADP + 3 H2O + H+ + phosphate  (cytosol)
   Genes: (g.25724.CDS.1773 or g.25724.CDS.780) and (g.25724.CDS.780 or g.25724.CDS.1773)

8. Methenyltetrahydrofolate Cyclohydrolase (MTHFC), EC 1.5.1.15, 3.5.4.9
   H2O + 5,10-Methenyltetrahydrofolate <-> 10-Formyltetrahydrofolate + H+  (cytosol)
   Genes: g.25724.CDS.1690 or (g.25724.CDS.458 and g.25724.CDS.458)

9. Glutamate formiminotransferase (EC 2.1.2.5) @ Glutamate formyltransferase (GLUFORT)
   5-Formiminotetrahydrofolate + L-glutamate(1-) <-> N-Formimidoyl-L-glutamate + H+ + 5,6,7,8-Tetrahydrofolate  (cytosol)
   Genes: g.25724.CDS.1712

10. Glycine Cleavage System (GLYCL), EC 1.4.4.2, 1.8.1.4, 2.1.2.10
   Glycine + NAD+ + 5,6,7,8-Tetrahydrofolate -> CO2 + 5,10-Methylenetetrahydrofolate + NADH + Ammonium  (cytosol)
   Genes: g.25724.CDS.1565

11. methylenetetrahydrofolate reductase NADPH2 (METFR)
   5-Methyltetrahydrofolate + NADP+ <-> 2 H+ + 5,10-Methylenetetrahydrofolate + NADPH  (cytosol)
   Genes: g.25724.CDS.1450

12. Methylenetetrahydrofolate Dehydrogenase (NADP) (MTHFD), EC 1.5.1.5
   5,10-Methylenetetrahydrofolate + NADP+ <-> 5,10-Methenyltetrahydrofolate + NADPH  (cytosol)
   Genes: g.25724.CDS.458 and g.25724.CDS.458

13. aminomethyltransferase (FOMETR)
   5-formyltetrahydrofolate(2-) + H+ <-> H2O + 5,10-Methenyltetrahydrofolate  (cytosol)
   Genes: g.25724.CDS.1565

14. Methylenetetrahydrofolate Dehydrogenase (NAD) (MTHFD2), EC 1.5.1.15
   5,10-Methylenetetrahydrofolate + NAD+ <-> 5,10-Methenyltetrahydrofolate + NADH  (cytosol)

15. 5-Methyltetrahydrofolate:NAD+ Oxidoreductase / Ec:1.5.1.20 (r0792)
   5-Methyltetrahydrofolate + NAD+ <-> 2 H+ + 5,10-Methylenetetrahydrofolate + NADH  (cytosol)
   Genes: g.25724.CDS.1450

16. 5-Formethyltetrahydrofolate Cyclo-Ligase (FTHFCL), EC 6.3.3.2
   5-formyltetrahydrofolate(2-) + ATP -> ADP + 5,10-Methenyltetrahydrofolate + phosphate  (cytosol)
   Genes: g.25724.CDS.1013

17. GTP 7, 8-8, 9-Dihydrolase (r0120), EC 3.5.4.16
   GTP + H2O -> Formamidopyrimidine nucleoside triphosphate  (cytosol)
   Genes: g.25724.CDS.1402

18. Formamidopyrimidine Nucleoside Triphosphate 7, 8-8, 9-Dihydrolase (r0775), EC 3.5.4.16
   Formamidopyrimidine nucleoside triphosphate + H2O -> 2,5-Diaminopyrimidine nucleoside triphosphate + Formate + H+  (cytosol)
   Genes: g.25724.CDS.1402

19. GTP 7, 8-8, 9-Dihydrolase (r0777), EC 3.5.4.16
   2,5-Diaminopyrimidine nucleoside triphosphate -> 2,5-Diamino-6-(5-triphosphoryl-3,4-trihydroxy-2-oxopentyl)- amino-4-oxopyrimidine  (cytosol)
   Genes: g.25724.CDS.1402

20. 2-Amino-4-Hydroxy-6- (Erythro-1, 2, 3-Trihydroxypropyl) Dihydropteridine Triphosphate 7, 8-8, 9-Dihydrolase (r0708), EC 3.5.4.16
   7,8-dihydroneopterin 3-triphosphate(4-) + H2O -> 2,5-Diamino-6-(5-triphosphoryl-3,4-trihydroxy-2-oxopentyl)- amino-4-oxopyrimidine  (cytosol)
   Genes: g.25724.CDS.1402